One subsystem of HOT1A3_BlastKOALA_KEGG_gapfill_model_SEED_model (wosnat/HOT1A3-model), a genome-scale metabolic model of an organism or community that the file does not name: 12 reactions and 9 genes.
The model file names no subsystems; reactions are grouped by the subsystem or pathway that their identifiers have in BiGG, VMH, KEGG or MetaCyc, so a group may be only a fragment of its pathway.

- 5-Dehydro-4-deoxy-D-glucuronate ⇌ 2,5-Diketo-3-deoxy-D-gluconate in the cytosol_0. 5-Dehydro-4-deoxy-D-glucuronate ketol-isomerase (EC 5.3.1.17), encoded by ACZ81_RS11850.
- NAD + 2-keto-3-deoxygluconate ⇌ NADH + H+ + 2,5-Diketo-3-deoxy-D-gluconate in the cytosol_0. 2-Dehydro-3-deoxy-D-gluconate:NAD+ 5-oxidoreductase (EC 1.1.1.125, 1.1.1.127), encoded by ACZ81_RS11845.
- UTP + Glucose-1-phosphate → PPi + UDP-glucose in the cytosol_0. UTP:alpha-D-glucose-1-phosphate uridylyltransferase (EC 2.7.7.9), encoded by ACZ81_RS04730.
- H2O + 2 NAD + UDP-glucose ⇌ 2 NADH + 3 H+ + UDPglucuronate in the cytosol_0. UDP glucose NAD plus 6 oxidoreductase (EC 1.1.1.22), encoded by ACZ81_RS17035.
- D-Galacturonate ⇌ D-Tagaturonate in the cytosol_0. D Galacturonate aldose ketose isomerase (EC 5.3.1.12), encoded by ACZ81_RS11880.
- galacturonate ⇌ D-Tagaturonate in the cytosol_0. D-Galacturonate aldose-ketose-isomerase (EC 5.3.1.12), encoded by ACZ81_RS11880.
- H2O + NADP + 2,5-Dioxopentanoate → NADPH + 2-Oxoglutarate + 2 H+ in the cytosol_0. 2,5-dioxopentanoate:NADP+ 5-oxidoreductase (EC 1.2.1.26, 1.2.1.3), encoded by ACZ81_RS02375.
- D-Altronate → H2O + 2-keto-3-deoxygluconate in the cytosol_0. D altronate hydro lyase 2 dehydro 3 deoxy D gluconate forming (EC 4.2.1.7), encoded by ACZ81_RS11875.
- NADP + Xylitol ⇌ NADPH + H+ + Xylose in the cytosol_0. Xylitol:NADP+ oxidoreductase (EC 1.1.1.21, 1.1.1.307), encoded by ACZ81_RS18510.
- NAD + D-Mannonate ⇌ NADH + H+ + D-Fructuronate in the cytosol_0. D-Mannonate:NAD+ 5-oxidoreductase (EC 1.1.1.57), encoded by ACZ81_RS11885.
- Glucuronate ⇌ D-Fructuronate in the cytosol_0. D glucuronate aldose ketose isomerase (EC 5.3.1.12), encoded by ACZ81_RS11880.
- beta-D-Glucuronic acid ⇌ D-Fructuronate in the cytosol_0. D-glucuronate aldose-ketose-isomerase (EC 5.3.1.12), encoded by ACZ81_RS11880.

Subsystem: Pentose and glucuronate interconversions